One subsystem of 1_base (AuReMe/MeneVal), a genome-scale metabolic model of an organism or community that the file does not name: 3 reactions and 5 genes.

1. Branched-chain amino acid aminotransferase
   L-isoleucine + 2-oxoglutarate <=> L-glutamate + (3S)-3-methyl-2-oxopentanoate  (cytosol)
   Genes: c4692

2. Probable 3-ketoacyl-CoA thiolase
   2-methylacetoacetyl-CoA + CoA <=> propanoyl-CoA + acetyl-CoA  (cytosol)
   Genes: (c2767) or (c4792) or (c2887)

3. tiglyl-CoA hydratase
   (2S,3S)-3-hydroxy-2-methylbutanoyl-CoA <=> H2O + (E)-2-methylcrotonoyl-CoA  (cytosol)
   Genes: c5023

Subsystem: L-isoleucine degradation I